A KEGG organism pathway
Organism: Vibrio sp. HB236076 (Prokaryotes > Bacteria > other Gammaproteobacteria > Vibrio)
The steps and any description are KEGG's general ones. This genome's genes are matched to them by orthology.
Only part of this genome's gene assignments is listed here. (part 2 of 2)

Further reactions:
- Indoleglycerol phosphate <=> L-Tryptophan. L-Serine + Indoleglycerol phosphate <=> L-Tryptophan + D-Glyceraldehyde 3-phosphate + H2O (R02722, EC 4.2.1.20). Catalysed by tryptophan synthase alpha chain: trpA.
- 3-Methyl-2-oxobutanoic acid <=> 2-Dehydropantoate. 5,10-Methylenetetrahydrofolate + 3-Methyl-2-oxobutanoic acid + H2O <=> Tetrahydrofolate + 2-Dehydropantoate (R01226, EC 2.1.2.11). Catalysed by 3-methyl-2-oxobutanoate hydroxymethyltransferase: panB (AB0763_11030).
- L-Aspartate <=> beta-Alanine. L-Aspartate <=> beta-Alanine + CO2 (R00489, EC 4.1.1.11). Catalysed by aspartate 1-decarboxylase: panP (AB0763_07895).
- (R)-Pantoate + beta-Alanine <=> Pantothenate. ATP + (R)-Pantoate + beta-Alanine <=> AMP + Diphosphate + Pantothenate (R02473, EC 6.3.2.1). Catalysed by pantoate--beta-alanine ligase: panC (AB0763_11035).
- L-Arogenate <=> L-Phenylalanine. L-Arogenate <=> L-Phenylalanine + H2O + CO2 (R00691, EC 4.2.1.51). Catalysed by chorismate mutase / prephenate dehydratase: pheA.
- L-Glutamate + L-Cysteine => gamma-L-Glutamyl-L-cysteine. ATP + L-Glutamate + L-Cysteine <=> ADP + Orthophosphate + gamma-L-Glutamyl-L-cysteine (R00894, EC 6.3.2.2). Catalysed by glutamate---cysteine ligase: gshA (AB0763_11175).
- trans,trans-Farnesyl diphosphate <=> all-trans-Octaprenyl diphosphate. trans,trans-Farnesyl diphosphate + 5 Isopentenyl diphosphate <=> all-trans-Octaprenyl diphosphate + 5 Diphosphate (R09248, EC 2.5.1.90). Catalysed by octaprenyl-diphosphate synthase: ispB (AB0763_02735).
- Acyl-carrier protein + Malonyl-CoA <=> Malonyl-[acyl-carrier protein]. Malonyl-CoA + Acyl-carrier protein <=> CoA + Malonyl-[acyl-carrier protein] (R01626, EC 2.3.1.39). Catalysed by [acyl-carrier-protein] S-malonyltransferase: fabD (AB0763_08410).
- Acetyl-CoA <=> Malonyl-CoA. ATP + Acetyl-CoA + HCO3- <=> ADP + Orthophosphate + Malonyl-CoA (R00742, EC 6.4.1.2). Catalysed by acetyl-CoA carboxylase, biotin carboxylase subunit: accC (AB0763_12300); acetyl-CoA carboxylase carboxyl transferase subunit beta: accD (AB0763_04895); acetyl-CoA carboxylase biotin carboxyl carrier protein: accB (AB0763_12295).
- Acetate <=> Acetyl-CoA. ATP + Acetate + CoA <=> AMP + Diphosphate + Acetyl-CoA (R00235, EC 6.2.1.1). Catalysed by acetyl-CoA synthetase: acs (AB0763_12285).
- Propanoyl-CoA + Acetyl-CoA <=> 2-Methylacetoacetyl-CoA. Propanoyl-CoA + Acetyl-CoA <=> CoA + 2-Methylacetoacetyl-CoA (R00927, EC 2.3.1.16). Catalysed by acetyl-CoA acyltransferase: fadA, fadI.
- Malonyl-CoA <=> Dodecanoyl-[acyl-carrier protein]. Malonyl-CoA + Acetyl-CoA <=> Dodecanoyl-[acyl-carrier protein] (R11671). Catalysed by [acyl-carrier-protein] S-malonyltransferase: fabD.
- Oxaloacetate <=> Phosphoenolpyruvate. ATP + Oxaloacetate <=> ADP + Phosphoenolpyruvate + CO2 (R00341, EC 4.1.1.49). Catalysed by phosphoenolpyruvate carboxykinase (ATP): pckA (AB0763_00490).
- Pyruvate <=> Phosphoenolpyruvate. ATP + Pyruvate <=> ADP + Phosphoenolpyruvate (R00200, EC 2.7.1.40). Catalysed by pyruvate kinase: pykF (AB0763_02880).
- Pyruvate <=> Acetyl-CoA. Pyruvate + CoA + NAD+ <=> Acetyl-CoA + CO2 + NADH + H+ (R00209, EC 1.2.1.104). Catalysed by pyruvate dehydrogenase E1 component: aceE (AB0763_11075); dihydrolipoyl dehydrogenase: lpdA; pyruvate dehydrogenase E2 component (dihydrolipoyllysine-residue acetyltransferase): aceF (AB0763_11070).
- Sinapyl alcohol <=> Syringyl lignin (R03919, EC 1.11.1.21). Catalysed by catalase-peroxidase: katG (AB0763_11875).
- L-Tyrosine <=> 3-(4-Hydroxyphenyl)pyruvate. L-Tyrosine + 2-Oxoglutarate <=> 3-(4-Hydroxyphenyl)pyruvate + L-Glutamate (R00734, EC 2.6.1.9). Catalysed by histidinol-phosphate aminotransferase: hisC.
- Coniferyl alcohol <=> Guaiacyl lignin (R02596, EC 1.11.1.21). Catalysed by catalase-peroxidase: katG.
- 4-Coumaryl alcohol <=> p-Hydroxyphenyl lignin (R04007, EC 1.11.1.21). Catalysed by catalase-peroxidase: katG.
- Dimethylallyl diphosphate <=> tRNA containing 6-isopentenyladenosine. Dimethylallyl diphosphate + tRNA adenine <=> Diphosphate + tRNA containing 6-isopentenyladenosine (R01122, EC 2.5.1.75). Catalysed by tRNA dimethylallyltransferase: miaA (AB0763_01025).
- Dimethylallyl diphosphate <=> 1-Hydroxy-2-methyl-2-butenyl 4-diphosphate. Dimethylallyl diphosphate + 2 Oxidized ferredoxin + H2O <=> 1-Hydroxy-2-methyl-2-butenyl 4-diphosphate + 2 Reduced ferredoxin + 2 H+ (R08210, EC 1.17.7.4). Catalysed by 4-hydroxy-3-methylbut-2-en-1-yl diphosphate reductase: ispH.
- Menaquinone <=> Menaquinol. Menaquinone + H+ + NADH <=> Menaquinol + NAD+ (R02964, EC 1.6.5.2). Catalysed by NAD(P)H dehydrogenase (quinone): wrbA (AB0763_04495).
- 2,3-Dihydroxybenzoate <=> Enterochelin. 6 ATP + 3 2,3-Dihydroxybenzoate + 3 L-Serine <=> Enterochelin + 6 AMP + 6 Diphosphate (R07644, EC 6.3.2.14). Catalysed by enterobactin synthetase component D / holo-[acyl-carrier protein] synthase: AB0763_08870.
- Phylloquinol <=> Phylloquinone. Phylloquinone + NADH + H+ <=> Phylloquinol + NAD+ (R03816, EC 1.6.5.2). Catalysed by NAD(P)H dehydrogenase (quinone): wrbA.
- 2-Oxoglutarate <=> Succinyl-CoA. 2-Oxoglutarate + CoA + NAD+ <=> Succinyl-CoA + CO2 + NADH + H+ (R08549, EC 1.2.1.105). Catalysed by 2-oxoglutarate dehydrogenase E1 component: sucA (AB0763_09415); dihydrolipoyl dehydrogenase: lpdA; 2-oxoglutarate dehydrogenase E2 component (dihydrolipoamide succinyltransferase): odhB (AB0763_09410).
- L-Glutamate <=> 2-Oxoglutarate. 2 L-Glutamate + NADP+ <=> L-Glutamine + 2-Oxoglutarate + NADPH + H+ (R00114, EC 1.4.1.13). Catalysed by glutamate synthase (NADPH) large chain: gltB (AB0763_03580).
- L-Glutamate <=> L-Glutamyl 5-phosphate. ATP + L-Glutamate <=> ADP + L-Glutamyl 5-phosphate (R00239, EC 2.7.2.11). Catalysed by glutamate 5-kinase: proB (AB0763_10220).
- L-Glutamate <=> N-Acetyl-L-glutamate. Acetyl-CoA + L-Glutamate <=> CoA + N-Acetyl-L-glutamate (R00259, EC 2.3.1.1). Catalysed by argininosuccinate lyase / amino-acid N-acetyltransferase: argH; amino-acid N-acetyltransferase: argA (AB0763_04100).
- N-Acetyl-L-glutamate <=> N-Acetyl-L-glutamate 5-phosphate. ATP + N-Acetyl-L-glutamate <=> ADP + N-Acetyl-L-glutamate 5-phosphate (R02649, EC 2.7.2.8). Catalysed by acetylglutamate kinase: argB (AB0763_02170).
- Uroporphyrinogen I <=> Coproporphyrinogen I. Uroporphyrinogen I <=> Coproporphyrinogen I + 4 CO2 (R04972, EC 4.1.1.37). Catalysed by uroporphyrinogen decarboxylase: hemE.
- Heme <=> Heme O. Heme + H2O + trans,trans-Farnesyl diphosphate <=> Heme O + Diphosphate (R07411, EC 2.5.1.141). Catalysed by heme o synthase: cyoE (AB0763_01750), cyoE (AB0763_14910).
- 3-Phospho-D-glycerate <=> 3-Phosphonooxypyruvate. 3-Phospho-D-glycerate + NAD+ <=> 3-Phosphonooxypyruvate + NADH + H+ (R01513, EC 1.1.1.95). Catalysed by D-3-phosphoglycerate dehydrogenase / 2-oxoglutarate reductase: serA (AB0763_11480).
- L-Serine <=> Pyruvate. L-Serine <=> Pyruvate + Ammonia (R00220, EC 4.3.1.19). Catalysed by threonine dehydratase: ilvA (AB0763_13175).
- L-Serine <=> O-Phospho-L-serine. O-Phospho-L-serine + H2O <=> L-Serine + Orthophosphate (R00582, EC 3.1.3.3). Catalysed by phosphoserine phosphatase: serB (AB0763_04010).
- O-Phospho-L-serine <=> 3-Phosphonooxypyruvate. O-Phospho-L-serine + 2-Oxoglutarate <=> 3-Phosphonooxypyruvate + L-Glutamate (R04173, EC 2.6.1.52). Catalysed by phosphoserine aminotransferase: serC (AB0763_00780), serC (AB0763_07865).
- L-Homocysteine <=> L-Methionine. 5-Methyltetrahydrofolate + L-Homocysteine <=> Tetrahydrofolate + L-Methionine (R00946, EC 2.1.1.13). Catalysed by 5-methyltetrahydrofolate--homocysteine methyltransferase: metH (AB0763_02560).
- 2-(2'-Methylthio)ethylmalic acid <=> 3-(2'-Methylthio)ethylmalic acid (R08620, EC 4.2.1.170). Catalysed by 3-isopropylmalate/(R)-2-methylmalate dehydratase large subunit: leuC.
- L-Homocysteine <=> L-Methionine. S-Methyl-L-methionine + L-Homocysteine <=> 2 L-Methionine (R11063, EC 2.1.1.10). Catalysed by homocysteine S-methyltransferase: mmuM (AB0763_05315).
- D-Glycerate <=> 2-Phospho-D-glycerate. D-Glycerate + ATP <=> 2-Phospho-D-glycerate + ADP (R08572, EC 2.7.1.165). Catalysed by glycerate 2-kinase: AB0763_03145.
- 2-Phospho-D-glycerate <=> Phosphoenolpyruvate. 2-Phospho-D-glycerate <=> Phosphoenolpyruvate + H2O (R00658, EC 4.2.1.11). Catalysed by enolase 1/2/3: eno (AB0763_11330).
- 2-Phospho-D-glycerate <=> 3-Phospho-D-glycerate (R01518, EC 5.4.2.12). Catalysed by 2,3-bisphosphoglycerate-independent phosphoglycerate mutase: gpmM (AB0763_00925).
- Ammonia <=> L-Glutamine. L-Glutamine + H2O <=> L-Glutamate + Ammonia (R00256, EC 3.5.1.2, 6.3.5.5). Catalysed by glutaminase: glsB (AB0763_11590); carbamoyl-phosphate synthase large subunit: carB; carbamoyl-phosphate synthase small subunit: carA.
- L-Proline <=> (S)-1-Pyrroline-5-carboxylate. L-Proline + Quinone <=> (S)-1-Pyrroline-5-carboxylate + Hydroquinone (R01253, EC 1.5.5.2). Catalysed by RHH-type transcriptional regulator, proline utilization regulon repressor / proline dehydrogenase / delta 1-pyrroline-5-carboxylate dehydrogenase: putA (AB0763_14795).
- ATP + Glycerol <=> ADP + sn-Glycerol 3-phosphate (R00847, EC 2.7.1.30). Catalysed by glycerol kinase: glpK (AB0763_04060).
- CDP-diacylglycerol <=> Phosphatidylserine. CDP-diacylglycerol + L-Serine <=> CMP + Phosphatidylserine (R01800, EC 2.7.8.8). Catalysed by CDP-diacylglycerol---serine O-phosphatidyltransferase: pssA (AB0763_12465).
- Phosphatidylserine <=> Phosphatidylethanolamine. Phosphatidylserine <=> Phosphatidylethanolamine + CO2 (R02055, EC 4.1.1.65). Catalysed by phosphatidylserine decarboxylase: asd (AB0763_00940).
- ADP <=> ATP. ATP + NDP <=> ADP + Nucleoside triphosphate (R00331, EC 2.7.4.6). Catalysed by nucleoside-diphosphate kinase: ndk (AB0763_10640).
- N-Acetyl-L-glutamate 5-semialdehyde <=> N-Acetyl-L-glutamate 5-phosphate. N-Acetyl-L-glutamate 5-semialdehyde + Orthophosphate + NADP+ <=> N-Acetyl-L-glutamate 5-phosphate + NADPH + H+ (R03443, EC 1.2.1.38). Catalysed by N-acetyl-gamma-glutamyl-phosphate reductase: argC (AB0763_02165).
- sn-Glycerol 3-phosphate <=> Glycerone phosphate. sn-Glycerol 3-phosphate + NAD+ <=> Glycerone phosphate + NADH + H+ (R00842, EC 1.1.1.94). Catalysed by glycerol-3-phosphate dehydrogenase (NAD(P)+): gpsA (AB0763_00910).
- sn-Glycerol 3-phosphate <=> Glycerone phosphate. sn-Glycerol 3-phosphate + NADP+ <=> Glycerone phosphate + NADPH + H+ (R00844, EC 1.1.1.94). Catalysed by glycerol-3-phosphate dehydrogenase (NAD(P)+): gpsA.
- sn-Glycerol 3-phosphate <=> Glycerone phosphate. sn-Glycerol 3-phosphate + FAD <=> Glycerone phosphate + FADH2 (R00848, EC 1.1.5.3). Catalysed by glycerol-3-phosphate dehydrogenase: glpD (AB0763_04050).
- sn-Glycerol 3-phosphate <=> 1-Acyl-sn-glycerol 3-phosphate. sn-Glycerol 3-phosphate + Acyl-CoA <=> 1-Acyl-sn-glycerol 3-phosphate + CoA (R00851, EC 2.3.1.15). Catalysed by glycerol-3-phosphate O-acyltransferase: plsB (AB0763_12635).
- sn-Glycerol 3-phosphate <=> 1-Acyl-sn-glycerol 3-phosphate. Acyl phosphate + sn-Glycerol 3-phosphate <=> 1-Acyl-sn-glycerol 3-phosphate + Orthophosphate (R12241, EC 2.3.1.275). Catalysed by acyl phosphate:glycerol-3-phosphate acyltransferase: plsY (AB0763_03250).
- D-Ribulose 5-phosphate <=> D-Xylulose 5-phosphate (R01529, EC 5.1.3.1). Catalysed by ribulose-phosphate 3-epimerase: rpe (AB0763_02240).
- 2-Polyprenyl-6-methoxyphenol <=> 2-Polyprenyl-6-methoxy-1,4-benzoquinone. 2-Polyprenyl-6-methoxyphenol + Oxygen <=> 2-Polyprenyl-6-methoxy-1,4-benzoquinone + H2O (R08773, EC 1.14.13.-). Catalysed by 2-octaprenyl-6-methoxyphenol hydroxylase: ubiH.
- 2-Polyprenyl-6-methoxy-1,4-benzoquinone <=> 2-Polyprenyl-3-methyl-6-methoxy-1,4-benzoquinone. 2-Polyprenyl-6-methoxy-1,4-benzoquinone + S-Adenosyl-L-methionine <=> 2-Polyprenyl-3-methyl-6-methoxy-1,4-benzoquinone + S-Adenosyl-L-homocysteine (R08774). Catalysed by demethylmenaquinone methyltransferase / 2-methoxy-6-polyprenyl-1,4-benzoquinol methylase: ubiE.
- 2-Polyprenyl-3-methyl-6-methoxy-1,4-benzoquinone <=> 2-Polyprenyl-3-methyl-5-hydroxy-6-methoxy-1,4-benzoquinone. 2-Polyprenyl-3-methyl-6-methoxy-1,4-benzoquinone + Reduced acceptor + Oxygen <=> 2-Polyprenyl-3-methyl-5-hydroxy-6-methoxy-1,4-benzoquinone + Acceptor + H2O (R08775, EC 1.14.13.-). Catalysed by 3-demethoxyubiquinol 3-hydroxylase: AB0763_09965.
- D-Fructose 6-phosphate <=> D-Fructose 1,6-bisphosphate. ATP + D-Fructose 6-phosphate <=> ADP + D-Fructose 1,6-bisphosphate (R00756, EC 2.7.1.11). Catalysed by 6-phosphofructokinase 1: pfkA (AB0763_12210).
- D-Glyceraldehyde 3-phosphate <=> Glycerone phosphate (R01015, EC 5.3.1.1). Catalysed by triosephosphate isomerase (TIM): tpiA (AB0763_02030).
- D-Glyceraldehyde 3-phosphate <=> 3-Phospho-D-glyceroyl phosphate. D-Glyceraldehyde 3-phosphate + Orthophosphate + NAD+ <=> 3-Phospho-D-glyceroyl phosphate + NADH + H+ (R01061, EC 1.2.1.12). Catalysed by glyceraldehyde 3-phosphate dehydrogenase (phosphorylating): gap (AB0763_05040).
- D-Glyceraldehyde 3-phosphate + D-Fructose 6-phosphate <=> D-Erythrose 4-phosphate + D-Xylulose 5-phosphate. D-Fructose 6-phosphate + D-Glyceraldehyde 3-phosphate <=> D-Erythrose 4-phosphate + D-Xylulose 5-phosphate (R01067, EC 2.2.1.1). Catalysed by transketolase: tkt (AB0763_14070).
- D-Glyceraldehyde 3-phosphate + Sedoheptulose 7-phosphate <=> D-Xylulose 5-phosphate + D-Ribose 5-phosphate. Sedoheptulose 7-phosphate + D-Glyceraldehyde 3-phosphate <=> D-Ribose 5-phosphate + D-Xylulose 5-phosphate (R01641, EC 2.2.1.1). Catalysed by transketolase: tkt.
- D-Ribose 5-phosphate <=> D-Ribulose 5-phosphate (R01056, EC 5.3.1.6). Catalysed by ribose 5-phosphate isomerase A: rpiA (AB0763_11475).
- D-Glyceraldehyde 3-phosphate + Sedoheptulose 7-phosphate <=> D-Erythrose 4-phosphate + D-Fructose 6-phosphate. Sedoheptulose 7-phosphate + D-Glyceraldehyde 3-phosphate <=> D-Erythrose 4-phosphate + D-Fructose 6-phosphate (R08575, EC 2.2.1.2). Catalysed by transaldolase: tal (AB0763_14065).
- D-Fructose 6-phosphate <=> D-Fructose 1,6-bisphosphate. D-Fructose 1,6-bisphosphate + H2O <=> D-Fructose 6-phosphate + Orthophosphate (R00762, EC 3.1.3.11). Catalysed by fructose-1,6-bisphosphatase II: glpX (AB0763_02045); fructose-1,6-bisphosphatase I: fbp (AB0763_01440).
- L-2-Aminoadipate <=> 2-Oxoadipate. L-2-Aminoadipate + 2-Oxoglutarate <=> 2-Oxoadipate + L-Glutamate (R01939, EC 2.6.1.39). Catalysed by 2-aminoadipate transaminase: AB0763_08840.
- 2-Oxoadipate <=> Glutaryl-CoA. 2-Oxoadipate + CoA + NAD+ <=> Glutaryl-CoA + CO2 + NADH + H+ (R01933, EC 1.2.1.-). Catalysed by dihydrolipoyl dehydrogenase: lpdA; 2-oxoglutarate dehydrogenase E2 component (dihydrolipoamide succinyltransferase): odhB.
- Indole <=> L-Tryptophan. L-Serine + Indole <=> L-Tryptophan + H2O (R00674, EC 4.2.1.20). Catalysed by tryptophan synthase alpha chain: trpA.
- Urea-1-carboxylate <=> CO2. Urea-1-carboxylate + H2O <=> 2 CO2 + 2 Ammonia (R00005, EC 3.5.1.54). Catalysed by allophanate hydrolase: atzF (AB0763_10405).
- L-Arginine <=> Agmatine. L-Arginine <=> Agmatine + CO2 (R00566, EC 4.1.1.19). Catalysed by arginine decarboxylase: speA (AB0763_13385).
- Agmatine <=> Putrescine. Agmatine + H2O <=> Putrescine + Urea (R01157, EC 3.5.3.11). Catalysed by agmatinase: speB (AB0763_13380).
- Prephenate <=> 3-(4-Hydroxyphenyl)pyruvate. Prephenate + NAD+ <=> 3-(4-Hydroxyphenyl)pyruvate + CO2 + NADH + H+ (R01728, EC 1.3.1.12). Catalysed by chorismate mutase / prephenate dehydrogenase: tyrA.
- (S)-Malate <=> Oxaloacetate. (S)-Malate + Quinone <=> Oxaloacetate + Hydroquinone (R00361, EC 1.1.5.4). Catalysed by malate dehydrogenase (quinone): mqo (AB0763_13350).
- D-Glucose 1-phosphate <=> alpha-D-Glucose 6-phosphate (R00959, EC 5.4.2.2). Catalysed by phosphoglucomutase: pgm (AB0763_09455).
- alpha-D-Glucose 6-phosphate <=> beta-D-Glucose 6-phosphate (R02739, EC 5.1.3.15, 5.3.1.9). Catalysed by glucose-6-phosphate 1-epimerase: AB0763_05035; glucose-6-phosphate isomerase: pgi (AB0763_02285).
- beta-D-Glucose 6-phosphate <=> D-Glucono-1,5-lactone 6-phosphate. beta-D-Glucose 6-phosphate + NADP+ <=> D-Glucono-1,5-lactone 6-phosphate + NADPH + H+ (R02736, EC 1.1.1.363, 1.1.1.49). Catalysed by glucose-6-phosphate 1-dehydrogenase: zwf (AB0763_06415).
- D-Glucono-1,5-lactone 6-phosphate <=> 6-Phospho-D-gluconate. D-Glucono-1,5-lactone 6-phosphate + H2O <=> 6-Phospho-D-gluconate (R02035, EC 3.1.1.31). Catalysed by 6-phosphogluconolactonase: pgl (AB0763_06420).
- 6-Phospho-D-gluconate <=> D-Ribulose 5-phosphate. 6-Phospho-D-gluconate + NADP+ <=> D-Ribulose 5-phosphate + CO2 + NADPH + H+ (R01528, EC 1.1.1.44). Catalysed by 6-phosphogluconate dehydrogenase: gnd (AB0763_06425).
- 6-Phospho-D-gluconate <=> D-Ribulose 5-phosphate. 6-Phospho-D-gluconate + NAD+ <=> D-Ribulose 5-phosphate + CO2 + NADH + H+ (R10221, EC 1.1.1.343). Catalysed by 6-phosphogluconate dehydrogenase: gnd.
- beta-D-Glucose 6-phosphate <=> D-Glucono-1,5-lactone 6-phosphate. beta-D-Glucose 6-phosphate + NAD+ <=> D-Glucono-1,5-lactone 6-phosphate + NADH + H+ (R10907, EC 1.1.1.363). Catalysed by glucose-6-phosphate 1-dehydrogenase: zwf.
- alpha-D-Glucose 6-phosphate <=> beta-D-Fructose 6-phosphate (R02740, EC 5.3.1.9). Catalysed by glucose-6-phosphate isomerase: pgi.
- alpha-D-Glucose 6-phosphate <=> D-Fructose 6-phosphate (R13199, EC 5.3.1.9). Catalysed by glucose-6-phosphate isomerase: pgi.
- D-Glucose 1-phosphate <=> D-Glucose 6-phosphate (R08639, EC 5.4.2.2). Catalysed by phosphoglucomutase: pgm.
- D-Glucose 6-phosphate <=> D-Fructose 6-phosphate (R00771, EC 5.3.1.9). Catalysed by glucose-6-phosphate isomerase: pgi.
- 1D-myo-Inositol 3-phosphate <=> myo-Inositol. 1D-myo-Inositol 3-phosphate + H2O <=> myo-Inositol + Orthophosphate (R01187, EC 3.1.3.25). Catalysed by myo-inositol-1(or 4)-monophosphatase: AB0763_05145.
- myo-Inositol <=> 2,4,6/3,5-Pentahydroxycyclohexanone. myo-Inositol + NAD+ <=> 2,4,6/3,5-Pentahydroxycyclohexanone + NADH + H+ (R01183, EC 1.1.1.18). Catalysed by myo-inositol 2-dehydrogenase / D-chiro-inositol 1-dehydrogenase: iolG (AB0763_16330).
- Starch <=> D-Glucose 1-phosphate. Starch + Orthophosphate <=> Amylose + D-Glucose 1-phosphate (R02111, EC 2.4.1.1). Catalysed by 4-alpha-glucanotransferase: malQ (AB0763_14860).
- L-Homoserine <=> O-Succinyl-L-homoserine. Succinyl-CoA + L-Homoserine <=> CoA + O-Succinyl-L-homoserine (R01777, EC 2.3.1.46). Catalysed by homoserine O-succinyltransferase/O-acetyltransferase: metA (AB0763_07225).
- O-Succinyl-L-homoserine <=> Succinate + L-Cystathionine. O-Succinyl-L-homoserine + L-Cysteine <=> L-Cystathionine + Succinate (R03260, EC 2.5.1.48). Catalysed by cystathionine gamma-synthase: AB0763_02110.
- Succinate <=> Succinyl-CoA. ATP + Succinate + CoA <=> ADP + Orthophosphate + Succinyl-CoA (R00405, EC 6.2.1.5). Catalysed by succinyl-CoA synthetase alpha subunit: sucD (AB0763_09400); succinyl-CoA synthetase beta subunit: sucC (AB0763_09405).
- Succinate <=> Fumarate. Quinone + Succinate <=> Hydroquinone + Fumarate (R02164, EC 1.3.5.1). Catalysed by succinate dehydrogenase flavoprotein subunit: sdhA (AB0763_09425); succinate dehydrogenase cytochrome b subunit: sdhC (AB0763_09435); succinate dehydrogenase membrane anchor subunit: sdhD (AB0763_09430).
- L-Threonine <=> 2-Oxobutanoate. L-Threonine <=> 2-Oxobutanoate + Ammonia (R00996, EC 4.3.1.19). Catalysed by threonine dehydratase: ilvA.
- Fe-coproporphyrin III <=> Coproporphyrin III. Fe-coproporphyrin III + 2 H+ <=> Coproporphyrin III + Fe2+ (R11329, EC 4.99.1.9). Catalysed by protoporphyrin/coproporphyrin ferrochelatase: hemH.
- Aminofructose 6-phosphate <=> Iminoerythrose 4-phosphate. Aminofructose 6-phosphate + D-Ribose 5-phosphate <=> Iminoerythrose 4-phosphate + Sedoheptulose 7-phosphate (R06590, EC 2.2.1.1). Catalysed by transketolase: tkt.
- AMP <=> ADP. ATP + AMP <=> 2 ADP (R00127, EC 2.7.4.3). Catalysed by adenylate kinase: adk (AB0763_09540).
- IMP <=> 1-(5'-Phosphoribosyl)-5-formamido-4-imidazolecarboxamide. IMP + H2O <=> 1-(5'-Phosphoribosyl)-5-formamido-4-imidazolecarboxamide (R01127, EC 3.5.4.10). Catalysed by phosphoribosylaminoimidazolecarboxamide formyltransferase / IMP cyclohydrolase: purH (AB0763_12330).
- IMP <=> Xanthosine 5'-phosphate. IMP + NAD+ + H2O <=> Xanthosine 5'-phosphate + NADH + H+ (R01130, EC 1.1.1.205). Catalysed by IMP dehydrogenase: guaB (AB0763_10590).
- Xanthosine 5'-phosphate <=> Xanthine. Xanthosine 5'-phosphate + Diphosphate <=> Xanthine + 5-Phospho-alpha-D-ribose 1-diphosphate (R02142, EC 2.4.2.22, 2.4.2.8). Catalysed by hypoxanthine phosphoribosyltransferase: hpt (AB0763_11055); xanthine phosphoribosyltransferase: gpt (AB0763_10235).
- Xanthosine 5'-phosphate <=> Xanthosine. Xanthosine 5'-phosphate + H2O <=> Xanthosine + Orthophosphate (R02719, EC 3.1.3.5). Catalysed by 5'/3'-nucleotidase: surE (AB0763_11305).
- Xanthosine <=> Xanthine. Xanthosine + Orthophosphate <=> Xanthine + alpha-D-Ribose 1-phosphate (R02297, EC 2.4.2.1). Catalysed by purine-nucleoside phosphorylase: deoD (AB0763_10695).
- L-Asparagine <=> L-Aspartate. L-Asparagine + H2O <=> L-Aspartate + Ammonia (R00485, EC 3.5.1.1). Catalysed by L-asparaginase: AB0763_02965, ansA (AB0763_05060).
- Sulfate <=> Adenylyl sulfate. ATP + Sulfate <=> Diphosphate + Adenylyl sulfate (R00529, EC 2.7.7.4). Catalysed by sulfate adenylyltransferase subunit 1: cysN (AB0763_11970); sulfate adenylyltransferase subunit 2: cysD (AB0763_11955).
- L-Asparagine <=> L-Aspartate. ATP + L-Aspartate + L-Glutamine + H2O <=> AMP + Diphosphate + L-Asparagine + L-Glutamate (R00578, EC 6.3.5.4). Catalysed by asparagine synthase (glutamine-hydrolysing): asnB (AB0763_09525).
- N-Acetylornithine <=> L-Ornithine. N-Acetylornithine + H2O <=> Acetate + L-Ornithine (R00669, EC 3.5.1.16). Catalysed by acetylornithine deacetylase: argE (AB0763_02160).
- Ethanol <=> Acetaldehyde. Ethanol + NAD+ <=> Acetaldehyde + NADH + H+ (R00754, EC 1.1.1.1). Catalysed by S-(hydroxymethyl)glutathione dehydrogenase / alcohol dehydrogenase: AB0763_14695; acetaldehyde dehydrogenase / alcohol dehydrogenase: adhE (AB0763_08700).
- 5-Phosphoribosylamine <=> 5-Phospho-alpha-D-ribose 1-diphosphate. 5-Phosphoribosylamine + Diphosphate + L-Glutamate <=> L-Glutamine + 5-Phospho-alpha-D-ribose 1-diphosphate + H2O (R01072, EC 2.4.2.14). Catalysed by amidophosphoribosyltransferase: purF (AB0763_04915).
- Butanoyl-CoA <=> Crotonoyl-CoA. Butanoyl-CoA + NAD+ <=> Crotonoyl-CoA + NADH + H+ (R01171, EC 1.3.1.44). Catalysed by enoyl-[acyl-carrier protein] reductase / trans-2-enoyl-CoA reductase (NAD+): fabV (AB0763_07915).
- Apo-[acyl-carrier protein] <=> Acyl-carrier protein. CoA + Apo-[acyl-carrier protein] <=> Adenosine 3',5'-bisphosphate + Acyl-carrier protein (R01625, EC 2.7.8.7). Catalysed by holo-[acyl-carrier protein] synthase: acpS (AB0763_11360); enterobactin synthetase component D / holo-[acyl-carrier protein] synthase: AB0763_08870.
- (S)-3-Hydroxybutanoyl-CoA <=> Acetoacetyl-CoA. (S)-3-Hydroxybutanoyl-CoA + NAD+ <=> Acetoacetyl-CoA + NADH + H+ (R01975, EC 1.1.1.35). Catalysed by 3-hydroxyacyl-CoA dehydrogenase / enoyl-CoA hydratase / 3-hydroxybutyryl-CoA epimerase: fadJ (AB0763_04820); 3-hydroxyacyl-CoA dehydrogenase / enoyl-CoA hydratase / 3-hydroxybutyryl-CoA epimerase / enoyl-CoA isomerase: fadB (AB0763_00075).
- (S)-3-Hydroxybutanoyl-CoA <=> Crotonoyl-CoA. (S)-3-Hydroxybutanoyl-CoA <=> Crotonoyl-CoA + H2O (R03026, EC 4.2.1.17). Catalysed by 3-hydroxyacyl-CoA dehydrogenase / enoyl-CoA hydratase / 3-hydroxybutyryl-CoA epimerase: fadJ; 3-hydroxyacyl-CoA dehydrogenase / enoyl-CoA hydratase / 3-hydroxybutyryl-CoA epimerase / enoyl-CoA isomerase: fadB.
- 5-Phosphoribosylamine <=> 5'-Phosphoribosylglycinamide. ATP + 5-Phosphoribosylamine + Glycine <=> ADP + Orthophosphate + 5'-Phosphoribosylglycinamide (R04144, EC 6.3.4.13). Catalysed by phosphoribosylamine---glycine ligase: purD (AB0763_12335).
- 5'-Phosphoribosylglycinamide <=> 5'-Phosphoribosyl-N-formylglycinamide. 10-Formyltetrahydrofolate + 5'-Phosphoribosylglycinamide <=> Tetrahydrofolate + 5'-Phosphoribosyl-N-formylglycinamide (R04325, EC 2.1.2.2). Catalysed by phosphoribosylglycinamide formyltransferase 1: purN (AB0763_04470).
- 5'-Phosphoribosyl-N-formylglycinamide <=> 2-(Formamido)-N1-(5'-phosphoribosyl)acetamidine. ATP + 5'-Phosphoribosyl-N-formylglycinamide + L-Glutamine + H2O <=> ADP + Orthophosphate + 2-(Formamido)-N1-(5'-phosphoribosyl)acetamidine + L-Glutamate (R04463, EC 6.3.5.3). Catalysed by phosphoribosylformylglycinamidine synthase: purL (AB0763_10255).
- 2-(Formamido)-N1-(5'-phosphoribosyl)acetamidine <=> Aminoimidazole ribotide. ATP + 2-(Formamido)-N1-(5'-phosphoribosyl)acetamidine <=> ADP + Orthophosphate + Aminoimidazole ribotide (R04208, EC 6.3.3.1). Catalysed by phosphoribosylformylglycinamidine cyclo-ligase: purM (AB0763_04475).
- 5-Carboxyamino-1-(5-phospho-D-ribosyl)imidazole <=> 1-(5-Phospho-D-ribosyl)-5-amino-4-imidazolecarboxylate (R07405, EC 5.4.99.18). Catalysed by 5-(carboxyamino)imidazole ribonucleotide mutase: purE (AB0763_13060).
- 1-(5'-Phosphoribosyl)-5-amino-4-(N-succinocarboxamide)-imidazole <=> 1-(5'-Phosphoribosyl)-5-amino-4-imidazolecarboxamide. 1-(5'-Phosphoribosyl)-5-amino-4-(N-succinocarboxamide)-imidazole <=> Fumarate + 1-(5'-Phosphoribosyl)-5-amino-4-imidazolecarboxamide (R04559, EC 4.3.2.2). Catalysed by adenylosuccinate lyase: purB (AB0763_08165).
- 1-(5'-Phosphoribosyl)-5-amino-4-imidazolecarboxamide <=> 1-(5'-Phosphoribosyl)-5-formamido-4-imidazolecarboxamide. 10-Formyltetrahydrofolate + 1-(5'-Phosphoribosyl)-5-amino-4-imidazolecarboxamide <=> Tetrahydrofolate + 1-(5'-Phosphoribosyl)-5-formamido-4-imidazolecarboxamide (R04560, EC 2.1.2.3). Catalysed by phosphoribosylaminoimidazolecarboxamide formyltransferase / IMP cyclohydrolase: purH.
- (2S,3S)-3-Hydroxy-2-methylbutanoyl-CoA <=> 2-Methylacetoacetyl-CoA. (2S,3S)-3-Hydroxy-2-methylbutanoyl-CoA + NAD+ <=> 2-Methylacetoacetyl-CoA + NADH + H+ (R04203, EC 1.1.1.35). Catalysed by 3-hydroxyacyl-CoA dehydrogenase / enoyl-CoA hydratase / 3-hydroxybutyryl-CoA epimerase: fadJ; 3-hydroxyacyl-CoA dehydrogenase / enoyl-CoA hydratase / 3-hydroxybutyryl-CoA epimerase / enoyl-CoA isomerase: fadB.
- (2S,3S)-3-Hydroxy-2-methylbutanoyl-CoA <=> 2-Methylbut-2-enoyl-CoA. (2S,3S)-3-Hydroxy-2-methylbutanoyl-CoA <=> 2-Methylbut-2-enoyl-CoA + H2O (R04204, EC 4.2.1.17). Catalysed by 3-hydroxyacyl-CoA dehydrogenase / enoyl-CoA hydratase / 3-hydroxybutyryl-CoA epimerase: fadJ; 3-hydroxyacyl-CoA dehydrogenase / enoyl-CoA hydratase / 3-hydroxybutyryl-CoA epimerase / enoyl-CoA isomerase: fadB.
- 2-Octaprenyl-6-methoxy-1,4-benzoquinone <=> 2-Octaprenyl-3-methyl-6-methoxy-1,4-benzoquinone. 2-Octaprenyl-6-methoxy-1,4-benzoquinone + S-Adenosyl-L-methionine <=> 2-Octaprenyl-3-methyl-6-methoxy-1,4-benzoquinone + S-Adenosyl-L-homocysteine (R04990). Catalysed by demethylmenaquinone methyltransferase / 2-methoxy-6-polyprenyl-1,4-benzoquinol methylase: ubiE.
- 2-Octaprenyl-3-methyl-5-hydroxy-6-methoxy-1,4-benzoquinone <=> Ubiquinone-8. 2-Octaprenyl-3-methyl-5-hydroxy-6-methoxy-1,4-benzoquinone + S-Adenosyl-L-methionine <=> Ubiquinone-8 + S-Adenosyl-L-homocysteine (R05614, EC 2.1.1.64). Catalysed by 2-polyprenyl-6-hydroxyphenyl methylase / 3-demethylubiquinone-9 3-methyltransferase: ubiG.
- UDP-glucose <=> D-Glucose 1-phosphate. UTP + D-Glucose 1-phosphate <=> Diphosphate + UDP-glucose (R00289, EC 2.7.7.9). Catalysed by UTP--glucose-1-phosphate uridylyltransferase: galU (AB0763_02530).
- Sucrose <=> D-Fructose. Sucrose + H2O <=> D-Fructose + D-Glucose (R00801, EC 3.2.1.26). Catalysed by beta-fructofuranosidase: AB0763_01785.
- Enzyme N6-(dihydrolipoyl)lysine + NAD+ <=> Enzyme N6-(lipoyl)lysine + NADH + H+ (R07618, EC 1.8.1.4). Catalysed by dihydrolipoyl dehydrogenase: lpdA.

Other genes on the map:
- glpE (AB0763_12660): thiosulfate sulfurtransferase [K02439; EC 2.8.1.1]
- plsX (AB0763_08420): phosphate acyltransferase [K03621; EC 2.3.1.274]

This pathway is Biosynthesis of secondary metabolites - Vibrio sp. HB236076.
KEGG pathway vih01110

Modules complete in this genome:
- Valine/isoleucine biosynthesis, pyruvate => valine / 2-oxobutanoate => isoleucine (M00019)
- Cysteine biosynthesis, serine => cysteine (M00021)
- Shikimate pathway, phosphoenolpyruvate + erythrose-4P => chorismate (M00022)
- Tryptophan biosynthesis, chorismate => tryptophan (M00023)
- Phenylalanine biosynthesis, chorismate => phenylpyruvate => phenylalanine (M00024)
- Riboflavin biosynthesis, plants and bacteria, GTP => riboflavin/FMN/FAD (M00125)
- C10-C20 isoprenoid biosynthesis, bacteria (M00364)
- Histidine biosynthesis, PRPP => histidine (M00026)
- Glyoxylate cycle (M00012)
- Menaquinone biosynthesis, chorismate (+ polyprenyl-PP) => menaquinol (M00116)
- Heme biosynthesis, plants and bacteria, glutamate => heme (M00121)
- Leucine biosynthesis, 2-oxoisovalerate => 2-oxoisocaproate (M00432)
- dTDP-L-Rha biosynthesis, Glc-1P => dTDP-L-Rha (M00793)
